Alanine, aspartate and glutamate metabolism in Lacticaseibacillus rhamnosus
Subsystem of Lactobacillus rhamnosus strain WQ2 (Tjmoutinho/Lactobacillus), a genome-scale metabolic model of Lacticaseibacillus rhamnosus. It holds 12 reactions and 13 genes.
The model file names no subsystems; reactions are grouped by the subsystem or pathway that their identifiers have in BiGG, VMH, KEGG or MetaCyc, so a group may be only a fragment of its pathway.

1. Succinate-semialdehyde:NADP+ oxidoreductase (rxn00509_c), EC 1.2.1.16, 1.2.1.79
   H2O + NADP + 4-Oxobutanoate -> NADPH + Succinate + 2 H+  (cytosol)
   Genes: 47715_._249_._peg_._1900

2. N-Acetyl-L-aspartate amidohydrolase (rxn00345_c), EC 3.5.1.15
   H2O + N-Acetyl-L-aspartate <-> Acetate + L-Aspartate  (cytosol)
   Genes: 47715_._249_._peg_._2394

3. L-Aspartate:2-oxoglutarate aminotransferase (rxn00260_c), EC 2.6.1.1
   2-Oxoglutarate + L-Aspartate <-> L-Glutamate + Oxaloacetate  (cytosol)
   Genes: 47715_._249_._peg_._1072 or 47715_._249_._peg_._2957

4. L-Glutamate:ammonia ligase (ADP-forming) (rxn00187_c), EC 6.3.1.2
   ATP + NH3 + L-Glutamate -> ADP + Phosphate + L-Glutamine + H+  (cytosol)
   Genes: 47715_._249_._peg_._1286

5. L-Glutamate:NADP+ oxidoreductase (transaminating) (rxn00085_c), EC 1.4.1.13
   NADP + 2 L-Glutamate <-> NADPH + 2-Oxoglutarate + L-Glutamine + H+  (cytosol)
   Genes: 47715_._249_._peg_._2149 and 47715_._249_._peg_._2150

6. L-Glutamate:NADP+ oxidoreductase (deaminating) (rxn00184_c), EC 1.4.1.3, 1.4.1.4
   H2O + NADP + L-Glutamate <-> NADPH + NH3 + 2-Oxoglutarate + H+  (cytosol)
   Genes: 47715_._249_._peg_._150

7. L-Citrulline:L-aspartate ligase (AMP-forming) (rxn01434_c), EC 6.3.4.5
   ATP + L-Aspartate + Citrulline <-> PPi + AMP + 2 H+ + L-Argininosuccinate  (cytosol)
   Genes: 47715_._249_._peg_._2448

8. 2-(Nomega-L-arginino)succinate arginine-lyase (fumarate-forming) (rxn00802_c), EC 4.3.2.1
   L-Argininosuccinate <-> L-Arginine + Fumarate  (cytosol)
   Genes: 47715_._249_._peg_._2449

9. L-Aspartate ammonia-lyase (rxn00347_c), EC 3.5.1.38, 4.3.1.1
   L-Aspartate <-> NH3 + Fumarate  (cytosol)
   Genes: 47715_._249_._peg_._2506

10. Succinate-semialdehyde:NAD+ oxidoreductase (rxn00508_c), EC 1.2.1.16, 1.2.1.24
   H2O + NAD + 4-Oxobutanoate -> NADH + Succinate + 2 H+  (cytosol)
   Genes: 47715_._249_._peg_._1900

11. Carbon-dioxide:ammonia ligase (ADP-forming,carbamate-phosphorylating) (rxn00113_c), EC 6.3.4.16, 6.3.4.16-
   H2O + 2 ATP + CO2 + NH3 <-> 2 ADP + Phosphate + 3 H+ + Carbamoylphosphate  (cytosol)
   Genes: 47715_._249_._peg_._2167

12. L-Asparagine amidohydrolase (rxn00342_c), EC 3.5.1.1, 3.5.1.38
   H2O + L-Asparagine -> NH3 + L-Aspartate  (cytosol)
   Genes: 47715_._249_._peg_._1871

Genes: 47715_._249_._peg_._1900, 47715_._249_._peg_._2449, 47715_._249_._peg_._2394, 47715_._249_._peg_._1286, 47715_._249_._peg_._2167, 47715_._249_._peg_._150, 47715_._249_._peg_._1072, 47715_._249_._peg_._2957, 47715_._249_._peg_._2448, 47715_._249_._peg_._2149, 47715_._249_._peg_._2150, 47715_._249_._peg_._1871, 47715_._249_._peg_._2506